De Novo Triacylglycerol Biosynthesis TG(22:4(7Z,10Z,13Z,16Z)/24:0/24:0) (SMP0077113, PW078129)

Organism: Bos taurus
Category: Metabolic

Summary:
A triglyceride (TG, triacylglycerol, TAG, or triacylglyceride) is an ester derived from glycerol and three fatty acids. Triglycerides are the main constituents of body fat in humans and other animals, as well as vegetable fat. They are also present in the blood to enable the bidirectional transference of adipose fat and blood glucose from the liver, and are a major component of human skin oils (Wikipedia). De novo biosynthesis of triglycerides is also known as the phosphatidic acid pathway, and it is mainly associated with the liver and adipose tissue. All membrane-localized enzymes are coloured dark green in the image. First, dihydroxyacetone phosphate (or glycerone phosphate) from glycolysis is used by the cytosolic enzyme glycerol-3-phosphate dehydrogenase [NAD(+)] to synthesize sn-glycerol 3-phosphate. Second, the mitochondrial outer membrane enzyme glycerol-3-phosphate acyltransferase esterifies an acyl-group to the sn-1 position of sn-glycerol 3-phosphate to form 1-acyl-sn-glycerol 3-phosphate (lysophosphatidic acid or LPA). The next three steps are localized to the endoplasmic reticulum membrane. The enzyme 1-acyl-sn-glycerol-3-phosphate acyltransferase converts LPA into phosphatidic acid (1,2-diacyl-sn-glycerol 3-phosphate) by esterifying an acyl-group to the sn-2 position of the glycerol backbone. Next, magnesium-dependent phosphatidate phosphatase catalyzes the conversion of phosphatidic acid into diacylglycerol. Last, the enzyme diacylglycerol O-acyltransferase synthesizes triacylglycerol from diacylglycerol and a fatty acyl-CoA.

Proteins:
Glycerol-3-phosphate dehydrogenase [NAD(+)], cytoplasmic (GPD1, Q5EA88); Dihydroxyacetone phosphate acyltransferase (GNPAT, A4IF87); Lipin 1 (LPIN1, E1BPE8); Diacylglycerol O-acyltransferase 1 (DGAT1, Q8MK44); 1-acyl-sn-glycerol-3-phosphate acyltransferase alpha (AGPAT1, Q95JH2)

Metabolites:
Adrenoyl-CoA; Coenzyme A; DG(22:4(7Z,10Z,13Z,16Z)/24:0/0:0); Dihydroxyacetone phosphate; Glycerol 3-phosphate; Hydrogen Ion; LPA(22:4(7Z,10Z,13Z,16Z)/0:0); NAD; NADH; PA(22:4(7Z,10Z,13Z,16Z)/24:0); Phosphate; TG(22:4(7Z,10Z,13Z,16Z)/24:0/24:0); Tetracosanoyl-CoA; Water

Steps:
1. NADH + Dihydroxyacetone phosphate + Hydrogen Ion => NAD + Glycerol 3-phosphate; enzyme: Glycerol-3-phosphate dehydrogenase [NAD(+)], cytoplasmic (GPD1)
2. Glycerol 3-phosphate + Adrenoyl-CoA => Coenzyme A + LPA(22:4(7Z,10Z,13Z,16Z)/0:0); enzyme: Dihydroxyacetone phosphate acyltransferase (GNPAT)
3. Transport: LPA(22:4(7Z,10Z,13Z,16Z)/0:0) [Mitochondrial Outer Membrane] => LPA(22:4(7Z,10Z,13Z,16Z)/0:0) [Endoplasmic Reticulum Membrane]
4. Tetracosanoyl-CoA + LPA(22:4(7Z,10Z,13Z,16Z)/0:0) => Coenzyme A + PA(22:4(7Z,10Z,13Z,16Z)/24:0); enzyme: 1-acyl-sn-glycerol-3-phosphate acyltransferase alpha (AGPAT1)
5. Water + PA(22:4(7Z,10Z,13Z,16Z)/24:0) => DG(22:4(7Z,10Z,13Z,16Z)/24:0/0:0) + Phosphate; enzyme: Lipin 1 (LPIN1)
6. Tetracosanoyl-CoA + DG(22:4(7Z,10Z,13Z,16Z)/24:0/0:0) => Coenzyme A + TG(22:4(7Z,10Z,13Z,16Z)/24:0/24:0); enzyme: Diacylglycerol O-acyltransferase 1 (DGAT1)

Linked pathways:
Glycolysis via Dihydroxyacetone phosphate